AGORA2 Bradyrhizobium yuanmingense CCBAU 05623: Heme synthesis
Organism: Bradyrhizobium yuanmingense CCBAU 05623
8 reactions and 8 genes.

1. Ferrochelatase, Cytosol
   Fe2+ + Protoporphyrin -> 2 H+ + Protoheme  (cytosol)
   Genes: IC58_RS08020

2. Heme O synthase, EC 2.5.1.-
   Farnesyl diphosphate + H2O + Protoheme -> Heme O + Diphosphate  (cytosol)
   Genes: IC58_RS18145

3. Porphobilinogen Synthase, EC 4.2.1.24
   2 5-Amino-4-oxopentanoate -> 2 H2O + H+ + Porphobilinogen  (cytosol)
   Genes: IC58_RS15040

4. Hydroxymethylbilane Synthase, EC 2.5.1.61, 4.3.1.8
   H2O + 4 Porphobilinogen -> Hydroxymethylbilane + 4 Ammonium  (cytosol)
   Genes: IC58_RS05000

5. Uroporphyrinogen-Iii Synthase, EC 4.2.1.75
   Hydroxymethylbilane -> H2O + Uroporphyrinogen III  (cytosol)
   Genes: IC58_RS28595 or IC58_RS13905

6. Uroporphyrinogen Decarboxylase (Uroporphyrinogen Iii), EC 4.1.1.37
   4 H+ + Uroporphyrinogen III -> 4 CO2 + Coproporphyrinogen III  (cytosol)
   Genes: IC58_RS04995

7. Coproporphyrinogen Oxidase (O2 Required), EC 1.3.3.3
   Coproporphyrinogen III + 2 H+ + O2 -> 2 CO2 + 2 H2O + Protoporphyrinogen IX  (cytosol)
   Genes: IC58_RS09280

8. uroporphyrinogen decarboxylase (uroporphyrinogen I), EC 4.1.1.37
   UroporphyrinogenI + 4 H+ -> 4 CO2 + Coproporphyrinogen I  (cytosol)
   Genes: IC58_RS04995